Pathway: D-Amino acid metabolism - Lysobacter antibioticus 76
KEGG pathway lab00470
Organism: Lysobacter antibioticus 76 (Prokaryotes > Bacteria > other Gammaproteobacteria > Lysobacter)
Genes are placed on KEGG's reference pathway by orthology. The organism may not use every step.
Class: Metabolism > Metabolism of other amino acids

Hydroxyproline degradation, trans-4-hydroxy-L-proline => 2-oxoglutarate (module M00948, complete in this genome)
(1) Hydroxyproline <=> cis-4-Hydroxy-D-proline (R03296, EC 5.1.1.8). Catalysed by 4-hydroxyproline epimerase: LA76x_0733.
(2) cis-4-Hydroxy-D-proline => 1-Pyrroline-4-hydroxy-2-carboxylate. cis-4-Hydroxy-D-proline + Acceptor <=> 1-Pyrroline-4-hydroxy-2-carboxylate + Reduced acceptor (R11428, EC 1.5.99.-). Catalysed by D-hydroxyproline dehydrogenase subunit beta: LA76x_0734; D-hydroxyproline dehydrogenase subunit alpha: LA76x_0736; D-hydroxyproline dehydrogenase subunit gamma: LA76x_0735.
(3) 1-Pyrroline-4-hydroxy-2-carboxylate => 2,5-Dioxopentanoate. 1-Pyrroline-4-hydroxy-2-carboxylate + H2O <=> 2,5-Dioxopentanoate + Ammonia (R02280, EC 3.5.4.22). Catalysed by 1-pyrroline-4-hydroxy-2-carboxylate deaminase: LA76x_0737.
(4) 2,5-Dioxopentanoate => 2-Oxoglutarate. 2,5-Dioxopentanoate + NADP+ + H2O <=> 2-Oxoglutarate + NADPH + H+ (R00264, EC 1.2.1.26). Catalysed by 2,5-dioxopentanoate dehydrogenase: LA76x_0738.

Further reactions
L-Arginine <=> D-Arginine (R00567, EC 5.1.1.10). Catalysed by amino-acid racemase: LA76x_0057.
L-Alanine <=> D-Alanine (R00401, EC 5.1.1.1). Catalysed by alanine racemase: alr (LA76x_2580).
D-Alanine => D-Alanyl-D-alanine. ATP + 2 D-Alanine <=> ADP + Orthophosphate + D-Alanyl-D-alanine (R01150, EC 6.3.2.4). Catalysed by D-alanine-D-alanine ligase: ddl (LA76x_1176).
L-Aspartate <=> D-Aspartate (R00491, EC 5.1.1.13). Catalysed by aspartate racemase: LA76x_1428.
L-Glutamine <=> D-Glutamine (R00579, EC 5.1.1.10). Catalysed by amino-acid racemase: LA76x_0057.
D-Glutamine => D-Glutamate. D-Glutamine + H2O <=> D-Glutamate + Ammonia (R01579, EC 3.5.1.2). Catalysed by glutaminase: glsA (LA76x_0882).
N-Acetyl-D-glutamate <=> N-Acetyl-L-glutamate (R13097, EC 5.1.1.25). Catalysed by L-Ala-D/L-Glu epimerase / N-acetyl-D-glutamate racemase: ykfB (LA76x_0744).
L-Serine <=> D-Serine (R00589, EC 5.1.1.10). Catalysed by amino-acid racemase: LA76x_0057.
L-Ornithine <=> D-Ornithine (R00672, EC 5.1.1.10). Catalysed by amino-acid racemase: LA76x_0057.
D-Phenylalanine => Phenylpyruvate. D-Phenylalanine + H2O + Quinone <=> Phenylpyruvate + Ammonia + Hydroquinone (R01374, EC 1.4.5.1). Catalysed by D-amino-acid dehydrogenase: LA76x_3718.
L-Cysteine <=> D-Cysteine (R00903, EC 5.1.1.10). Catalysed by amino-acid racemase: LA76x_0057.
LL-2,6-Diaminoheptanedioate <=> meso-2,6-Diaminoheptanedioate (R02735, EC 5.1.1.7). Catalysed by diaminopimelate epimerase: dapF (LA76x_0810).
meso-2,6-Diaminoheptanedioate => L-Lysine. meso-2,6-Diaminoheptanedioate <=> L-Lysine + CO2 (R00451, EC 4.1.1.20). Catalysed by bifunctional diaminopimelate decarboxylase / aspartate kinase: LA76x_1650.
L-Lysine <=> D-Lysine (R00460, EC 5.1.1.10). Catalysed by amino-acid racemase: LA76x_0057.

Compounds on the reference map, across all species
Pyruvate; L-Glutamate; 2-Oxoglutarate; Oxaloacetate; Glycine; L-Alanine; L-Lysine; L-Aspartate; L-Arginine; L-Glutamine; L-Serine; L-Methionine; L-Ornithine; L-Phenylalanine; Acetaldehyde; L-Cysteine; D-Alanine; Putrescine; L-Histidine; L-Proline; Phenylpyruvate; L-Threonine; D-Glutamate; D-Aspartate; 5-Aminopentanoate; 2,5-Dioxopentanoate; D-Ornithine; N-Acetyl-L-glutamate; LL-2,6-Diaminoheptanedioate; meso-2,6-Diaminoheptanedioate; UDP-N-acetylmuramoyl-L-alanyl-D-glutamate; D-Lysine; D-Serine; D-Proline; D-Arginine; D-Cysteine; D-Glutamine; D-Threonine; D-Methionine; D-Alanyl-D-alanine; 5-Amino-2-oxopentanoic acid; Hydroxyproline; 4-Methylthio-2-oxobutanoic acid; Bacitracin; Cadaverine; D-Lombricine; 5-Oxo-D-proline; D-Phenylalanine; N-Phospho-D-lombricine; 6-Amino-2-oxohexanoate; 2-Amino-4-oxopentanoic acid; cis-4-Hydroxy-D-proline; 1-Pyrroline-2-carboxylate; 5-Guanidino-2-oxopentanoate; 5-D-Glutamyl-D-glutamyl-peptide; (2R,4S)-2,4-Diaminopentanoate; O-D-Alanyl-poly(ribitol phosphate); 1-Pyrroline-4-hydroxy-2-carboxylate; D-Alanyl-alanyl-poly(glycerolphosphate); (2R,5S)-2,5-Diaminohexanoate; N-Acetyl-D-phenylalanine; 2-Amino-5-oxohexanoate; Linatine; 2-Oxo-4-hydroxy-5-aminovalerate; Pyrrole-2-carboxylate; D-Histidine; Staphylopine; (2S)-2-Amino-4-{[(1R)-1-carboxy-2-(1H-imidazol-4-yl)ethyl]amino}butanoate; N-Acetyl-D-glutamate

Modules complete in this genome
Hydroxyproline degradation, trans-4-hydroxy-L-proline => 2-oxoglutarate (M00948)

Related pathways
Glycolysis / Gluconeogenesis; Citrate cycle (TCA cycle); Alanine, aspartate and glutamate metabolism; Glycine, serine and threonine metabolism; Cysteine and methionine metabolism; Lysine biosynthesis; Lysine degradation; Arginine and proline metabolism; Histidine metabolism; Phenylalanine metabolism; Peptidoglycan biosynthesis; Pyruvate metabolism
